One subsystem of iJNP4SB_ME_simplified (SBGlab/PET2PHA), a genome-scale metabolic model of Pseudomonas putida KT2440: 22 reactions and 20 genes.
The model file names no subsystems; reactions are grouped by the subsystem or pathway that their identifiers have in BiGG, VMH, KEGG or MetaCyc, so a group may be only a fragment of its pathway.

- GTP + L_Aspartate + IMP -> 2 H + Phosphate + GDP + N6 1 2 Dicarboxyethyl AMP in the cytosol. adenylosuccinate synthase (EC 6.3.4.4), encoded by PP_4889.
- N6 1 2 Dicarboxyethyl AMP <-> AMP + Fumarate in the cytosol. adenylsuccinate lyase (EC 4.3.2.2), encoded by PP_4016.
- S 2 5 Amino 1 5 phospho D ribosyl imidazole 4 carboxamidosuccinate <-> Fumarate + 5 Amino 1 5 Phospho D ribosyl imidazole 4 carboxamide in the cytosol. adenylosuccinate lyase (EC 4.3.2.2), encoded by PP_4016.
- 5 Amino 1 5 Phospho D ribosyl imidazole 4 carboxamide + 10_Formyltetrahydrofolate <-> 5 Formamido 1 5 phospho D ribosyl imidazole 4 carboxamide + 5 6 7 8 Tetrahydrofolate in the cytosol. phosphoribosylaminoimidazolecarboxamide formyltransferase (EC 2.1.2.3), encoded by PP_4822.
- H2O + IMP <-> 5 Formamido 1 5 phospho D ribosyl imidazole 4 carboxamide in the cytosol. IMP cyclohydrolase (EC 2.1.2.3, 3.5.4.10), encoded by PP_4822.
- 10_Formyltetrahydrofolate + N1 5 Phospho D ribosyl glycinamide <-> H + 5 6 7 8 Tetrahydrofolate + N2 Formyl N1 5 phospho D ribosyl glycinamide in the cytosol. phosphoribosylglycinamide formyltransferase (EC 2.1.2.2), encoded by PP_1664.
- ATP + H2O + L_Glutamine + N2 Formyl N1 5 phospho D ribosyl glycinamide -> ADP + H + Phosphate + L_Glutamate + 2 Formamido N1 5 phospho D ribosyl acetamidine in the cytosol. phosphoribosylformylglycinamidine synthase (EC 6.3.5.3), encoded by PP_1037.
- ATP + 2 Formamido N1 5 phospho D ribosyl acetamidine -> ADP + 2 H + Phosphate + 5 amino 1 5 phospho D ribosyl imidazole in the cytosol. phosphoribosylaminoimidazole synthase (EC 6.3.3.1), encoded by PP_1665.
- ATP + Bicarbonate + 5 amino 1 5 phospho D ribosyl imidazole -> ADP + H + Phosphate + 5 phosphoribosyl 5 carboxyaminoimidazole in the cytosol. phosphoribosylaminoimidazole carboxylase (EC 6.3.4.18), encoded by PP_5335.
- 5 amino 1 5 phospho D ribosyl imidazole 4 carboxylate <-> 5 phosphoribosyl 5 carboxyaminoimidazole in the cytosol. phosphoribosylaminoimidazole carboxylase mutase rxn (EC 5.4.99.18), encoded by PP_5336.
- Fumarate + S Dihydroorotate -> Succinate + Orotate in the cytosol. Fumarate dependent DHORD (EC 1.3.98.1), encoded by PP_2095.
- Diphosphate + Orotidine 5 phosphate <-> 5 Phospho alpha D ribose 1 diphosphate + Orotate in the cytosol. orotate phosphoribosyltransferase (EC 2.4.2.10), encoded by PP_5291.
- H2O + L_Glutamine + 5 Phospho alpha D ribose 1 diphosphate -> Diphosphate + L_Glutamate + 5 Phospho beta D ribosylamine in the cytosol. glutamine phosphoribosyldiphosphate amidotransferase (EC 2.4.2.14), encoded by PP_2000.
- L_Aspartate + Carbamoyl_phosphate -> H + Phosphate + N Carbamoyl L aspartate in the cytosol. aspartate carbamoyltransferase (EC 2.1.3.2), encoded by PP_4998 and PP_4999.
- H2O + S Dihydroorotate <-> H + N Carbamoyl L aspartate in the cytosol. dihydroorotase (EC 3.5.2.3), encoded by PP_1086.
- ATP + H2O + L_Glutamine + UTP -> ADP + 2 H + Phosphate + L_Glutamate + CTP in the cytosol. CTP synthase glutamine (EC 6.3.4.2), encoded by PP_1610.
- Ubiquinone_8 + S Dihydroorotate -> Ubiquinol_8 + Orotate in the cytosol. dihydoorotic acid dehydrogenase quinone8, encoded by PP_2095.
- ATP + Formate + N1 5 Phospho D ribosyl glycinamide -> ADP + H + Phosphate + N2 Formyl N1 5 phospho D ribosyl glycinamide in the cytosol. GAR transformylase T (EC 2.1.2, 2.1.2.-), encoded by PP_1457.
- H2O + NAD+ + IMP -> H + Nicotinamide adenine dinucleotide reduced + Xanthosine 5 phosphate in the cytosol. IMP dehydrogenase (EC 1.1.1.205), encoded by PP_1031.
- ATP + H2O + L_Glutamine + Xanthosine 5 phosphate -> 2 H + AMP + Diphosphate + L_Glutamate + GMP in the cytosol. GMP synthase (EC 6.3.5.2), encoded by PP_1032.
- H + Orotidine 5 phosphate -> CO2 + UMP in the cytosol. orotidine 5 phosphate decarboxylase (EC 4.1.1.23), encoded by PP_1815.
- ATP + L_Aspartate + 5 amino 1 5 phospho D ribosyl imidazole 4 carboxylate -> ADP + H + Phosphate + S 2 5 Amino 1 5 phospho D ribosyl imidazole 4 carboxamidosuccinate in the cytosol. phosphoribosylaminoimidazolesuccinocarboxamide synthase (EC 6.3.2.6), encoded by PP_1240.

Subsystem: Purine and Pyrimidine Biosynthesis